Carbon fixation in photosynthetic organisms in Lactobacillus pasteurii DSM 23907 = CRBIP 24.76
Subsystem of Lactobacillus pasteurii DSM 23907 = CRBIP 24.76 (Tjmoutinho/Lactobacillus), a genome-scale metabolic model of Lactobacillus pasteurii DSM 23907 = CRBIP 24.76. It holds 3 reactions and 4 genes.
The model file names no subsystems; reactions are grouped by the subsystem or pathway that their identifiers have in BiGG, VMH, KEGG or MetaCyc, so a group may be only a fragment of its pathway.

1. Sedoheptulose 1,7-bisphosphate D-glyceraldehyde-3-phosphate-lyase, EC 4.1.2.-, 4.1.2.13
   Sedoheptulose 1,7-bisphosphate ⇌ Glycerone-phosphate + D-Erythrose4-phosphate  (cytosol)
   Genes: 1423790_._3_._peg_._15

2. D-Fructose 6-phosphate:D-glyceraldehyde-3-phosphate glycolaldehyde transferase, EC 2.2.1.1
   D-fructose-6-phosphate + Glyceraldehyde3-phosphate ⇌ D-Xylulose5-phosphate + D-Erythrose4-phosphate  (cytosol)
   Genes: 1423790_._3_._peg_._1059 or 1423790_._3_._peg_._1060

3. D-fructose-6-phosphate D-erythrose-4-phosphate-lyase (adding phosphate; acetyl-phosphate-forming), EC 4.1.2.22
   Phosphate + D-fructose-6-phosphate → H2O + Acetylphosphate + D-Erythrose4-phosphate  (cytosol)
   Genes: 1423790_._3_._peg_._578

Genes: 1423790_._3_._peg_._15, 1423790_._3_._peg_._578, 1423790_._3_._peg_._1059, 1423790_._3_._peg_._1060